# Cardiolipin Biosynthesis CL(18:0/20:3(11Z,14Z,17Z)/22:5(7Z,10Z,13Z,16Z,19Z)/22:6(4Z,7Z,10Z,13Z,16Z,19Z)) (SMP0248070)

Organism: Homo sapiens
Category: Metabolic

## Description
Cardiolipin (CL) is an important component of the inner mitochondrial membrane where it constitutes about 20% of the total lipid composition. It is essential for the optimal function of numerous enzymes that are involved in mitochondrial energy metabolism (Wikipedia). Cardiolipin biosynthesis occurs mainly in the mitochondria, but there also exists an alternative synthesis route for CDP-diacylglycerol that takes place in the endoplasmic reticulum. This second route may supplement this pathway. All membrane-localized enzymes are coloured dark green in the image. First, dihydroxyacetone phosphate (or glycerone phosphate) from glycolysis is used by the cytosolic enzyme glycerol-3-phosphate dehydrogenase [NAD(+)] to synthesize sn-glycerol 3-phosphate. Second, the mitochondrial outer membrane enzyme glycerol-3-phosphate acyltransferase esterifies an acyl-group to the sn-1 position of sn-glycerol 3-phosphate to form 1-acyl-sn-glycerol 3-phosphate (lysophosphatidic acid or LPA). Third, the enzyme 1-acyl-sn-glycerol-3-phosphate acyltransferase converts LPA into phosphatidic acid (PA or 1,2-diacyl-sn-glycerol 3-phosphate) by esterifying an acyl-group to the sn-2 position of the glycerol backbone. PA is then transferred to the inner mitochondrial membrane to continue cardiolipin synthesis. Fourth, magnesium-dependent phosphatidate cytidylyltransferase catalyzes the conversion of PA into CDP-diacylglycerol. Fifth, CDP-diacylglycerol--glycerol-3-phosphate 3-phosphatidyltransferase synthesizes phosphatidylglycerophosphate (PGP). Sixth, phosphatidylglycerophosphatase and protein-tyrosine phosphatase dephosphorylates PGP to form phosphatidylglycerol (PG). Last, cardiolipin synthase catalyzes the synthesis of cardiolipin by transferring a phosphatidyl group from a second CDP-diacylglycerol to PG. It requires a divalent metal cation cofactor.

## Reactions among these elements
1. Dihydroxyacetone phosphate + NADH => Glycerol 3-phosphate + NAD; catalyst: Glycerol-3-phosphate dehydrogenase [NAD(+)], cytoplasmic (GPD1)

## Proteins
Glycerol-3-phosphate dehydrogenase [NAD(+)], cytoplasmic (GPD1, P21695); 1-Acyl-sn-glycerol-3-phosphate acyltransferase epsilon (AGPAT5, Q9NUQ2); Phosphatidate cytidylyltransferase 2 (CDS2, O95674); CDP-diacylglycerol--glycerol-3-phosphate 3-phosphatidyltransferase, mitochondrial (PGS1, Q32NB8); Phosphatidylglycerophosphatase and protein-tyrosine phosphatase 1 (PTPMT1, Q8WUK0); Cardiolipin synthase (CRLS1, Q9UJA2); Glycerol-3-phosphate acyltransferase

## Genes in the diagram
GPAM

## Metabolites
CDP-DG(22:5(7Z,10Z,13Z,16Z,19Z)/22:6(4Z,7Z,10Z,13Z,16Z,19Z)); Coenzyme A; Cytidine monophosphate; Cytidine triphosphate; Dihydroxyacetone phosphate; Eicosatrienoyl-CoA; Glycerol 3-phosphate; Heptadecanoyl-CoA; Hydrogen Ion; LysoPA(18:0/0:0); NAD; NADH; PG(16:0/16:0); Phosphate; Pyrophosphate; Water

## References
PMID 16678169, PMID 21173190, PMID 22409430, PMID 18238778, PMID 16460752, PMID 24549054, PMID 7772607, PMID 14702039, PMID 17974005